Glutathione metabolism in Moraxella catarrhalis 46P47B1
Subsystem of AGORA2 Moraxella catarrhalis 46P47B1, a genome-scale metabolic model of Moraxella catarrhalis 46P47B1, version 2.01. It holds 5 reactions and 10 genes.
Reactions are grouped by the subsystem they have in other AGORA2 strains.

reaction | equation | compartment | EC | gene rule | PMID
Alanyl Aminopeptidase (Cys-Gly) | L-cysteinylglycine + H2O => L-cysteine + Glycine | cytoplasm | 3.4.11.1, 3.4.11.2, 3.4.11.23, 3.4.13.-, 3.4.13.18 | E9M_RS05310 or E9M_RS06075 or E9M_RS00960 or E9M_RS06325 | -
Gamma-Glutamylcysteine Synthetase | ATP + L-cysteine + L-glutamate => ADP + gamma-L-Glutamyl-L-cysteine + H+ + phosphate | cytoplasm | 6.3.2.2 | E9M_RS06815 or WP_036331983.1 | -
Glutathione Synthetase | ATP + gamma-L-Glutamyl-L-cysteine + Glycine => ADP + Reduced glutathione + H+ + phosphate | cytoplasm | 6.3.2.3 | E9M_RS01845 | -
glutathione disulfide reductase | 2 Reduced glutathione + NADP+ <=> Oxidized glutathione + H+ + NADPH | cytoplasm | 1.8.1.7 | E9M_RS01595 | -
trypanothione:hydroperoxide oxidoreductase | N1,N8-Bis(glutathionyl)spermidine + Hydroperoxide <=> H2O + ROH + Trypanothione disulfide | cytoplasm | - | DQN50_RS05130 [WP_003657947.1] or ahpC [WP_003656441.1] | -

Genes: E9M_RS05310, E9M_RS06075, E9M_RS00960, E9M_RS06325, E9M_RS06815, WP_036331983.1, E9M_RS01595, E9M_RS01845, DQN50_RS05130, ahpC